Reactions with no subsystem in Streptococcus pneumoniae PCS125219
Subsystem of AGORA2 Streptococcus pneumoniae PCS125219, a genome-scale metabolic model of Streptococcus pneumoniae PCS125219, version 2.01. It holds 4 reactions and 5 genes.

1. ATP synthase (four protons for one ATP) (ATPS4), EC 3.6.3.14
   ADP [cytosol] + 4 proton [extracellular space] + hydrogenphosphate [cytosol] -> ATP [cytosol] + Water [cytosol] + 3 proton [cytosol]
   Genes: unknown gene and PCS125219_RS09970 and unknown genes and PCS125219_RS09960 and PCS125219_RS09965 and PCS125219_RS09955 and PCS125219_RS09950 and unknown gene

2. Trimethylamine N-oxide reductase (menaquinol 8) (TMAOR1), EC 1.6.6.9
   proton + Menaquinol 8 + Trimethylamine N-oxide -> Water + Menaquinone 8 + trimethylamine  (cytosol)

3. bio1
   0.0079397 10-Formyltetrahydrofolate + 0.0079397 2-Demethylmenaquinone 8 + 0.0079397 5-Methyltetrahydrofolate + 0.0079397 acyl carrier protein + 0.0018061 Peptidoglycan polymer (n subunits) + 0.0079397 Adenosylcobalamin + 0.0018061 Anteisoheptadecanoyllipoteichoic acid (n=24), linked, unsubstituted + 0.0018061 Anteisoheptadecanoyllipoteichoic acid (n=24), linked, N-acetyl-D-glucosamine + 0.0018061 Anteisoheptadecanoyllipoteichoic acid (n=24), linked, D-alanine substituted + 0.0018061 Anteisoheptadecanoyllipoteichoic acid (n=24), linked, glucose substituted + 0.26756 L-alanine + 0.0079397 S-Adenosyl-L-methionine + 0.1934 L-arginine + 0.14833 L-asparagine + 0.14833 L-aspartate + 41.2914 ATP + 0.0079397 calcium(2+) + 0.0079397 Chloride + 0.0085871 cardiolipin (tetraoctadecanoyl, n-C18:0) + 0.0085871 cardiolipin (14-methyl-hexadecanoyl, anteiso-C17) + 0.0085871 cardiolipin (15-methyl-hexadecanoyl, iso-C17) + 0.0079397 Coenzyme A + 0.0079397 Co2+ + 0.026124 CTP + 0.0079397 Cu2+ + 0.056954 L-cysteine + 0.016206 dATP + 0.01067 dCTP + 0.01067 dGTP + DNA replication + 0.016206 dTTP + 0.0079397 Flavin adenine dinucleotide oxidized + 0.0079397 Fe2+ + 0.0079397 Fe3+ + 0.261 L-glutamine + 0.261 L-glutamate + 0.40933 Glycine + 0.0018061 glycerol teichoic acid (n=45), linked, unsubstituted + 0.0018061 glycerol teichoic acid (n=45), linked, D-ala substituted + 0.0018061 glycerol teichoic acid (n=45), linked, glucose substituted + 0.0079397 Reduced glutathione + 0.042403 GTP + 41.257 proton + 0.081948 L-histidine + 0.0018061 Isoheptadecanoyllipoteichoic acid (n=24), linked, unsubstituted + 0.0018061 Isoheptadecanoyllipoteichoic acid (n=24), linked, N-acetyl-D-glucosamine + 0.0018061 Isoheptadecanoyllipoteichoic acid (n=24), linked, D-alanine substituted + 0.0018061 Isoheptadecanoyllipoteichoic acid (n=24), linked, glucose substituted + 0.27043 L-isoleucine + 0.0079397 potassium + 0.34746 L-leucine + 0.3237 L-lysine + 0.1135 L-methionine + 0.0079397 magnesium + 0.0079397 Mn2+ + 0.0079397 Menaquinone 8 + 0.0079397 Nicotinamide adenine dinucleotide + 0.0079397 Nicotinamide adenine dinucleotide phosphate + 0.0085871 phosphatidylethanolamine (dioctadecanoyl, n-C18:0) + 0.0085871 Phosphatidylethanolamine (14-methyl-hexadecanoyl, anteiso-C17) + 0.0085871 Phosphatidylethanolamine (15-methyl-hexadecanoyl, iso-C17) + 0.0085871 Phosphatidylglycerol (dioctadecanoyl, n-C18:0) + 0.0085871 Phosphatidylglycerol (14-methyl-hexadecanoyl, anteiso-C17) + 0.0085871 Phosphatidylglycerol (15-methyl-hexadecanoyl, iso-C17) + 0.17619 L-phenylalanine + 0.0079397 Protoheme + 0.16103 L-proline + Protein biosynthesis + 0.0079397 Putrescine + 0.0079397 Pyridoxal 5-phosphate + 0.0079397 Ubiquinone-8 + 0.0079397 Riboflavin + RNA transcription + 0.21675 L-serine + 0.0079397 Siroheme + 0.0079397 sulfate + 0.0079397 Spermidine + 0.0018061 Stearoyllipoteichoic acid (n=24), linked, unsubstituted + 0.0018061 Stearoyllipoteichoic acid (n=24), linked, N-acetyl-D-glucosamine + 0.0018061 Stearoyllipoteichoic acid (n=24), linked, D-alanine substituted + 0.0018061 Stearoyllipoteichoic acid (n=24), linked, glucose substituted + 0.0018061 minor teichoic acid (acetylgalactosamine glucose phosphate, n=30) + 0.0079397 5,6,7,8-Tetrahydrofolate + 0.0079397 Thiamine diphosphate + 0.18684 L-threonine + 0.054496 L-tryptophan + 0.11104 L-tyrosine + 0.0018061 Undecaprenyl diphosphate + 0.028225 UTP + 0.30772 L-valine + 0.0079397 Zinc -> 0.0072242 Peptidoglycan polymer (n-1 subunits) + 41.257 ADP + 0.0079397 apoprotein + Produced biomass + 0.0079397 Cobinamide + 0.0079397 5,6-Dimethylbenzimidazole + 45.354 Water + 41.2491 hydrogenphosphate + 0.1849 Diphosphate  (cytosol)

4. Trimethylamine N-oxide reductase (demethylmenaquinol 8) (TMAOR2), EC 1.6.6.9
   2-Demethylmenaquinol 8 + proton + Trimethylamine N-oxide -> 2-Demethylmenaquinone 8 + Water + trimethylamine  (cytosol)